One subsystem of AGORA2 Escherichia coli DEC5A, a genome-scale metabolic model of Escherichia coli DEC5A, version 2.01: 13 reactions and 7 genes.

1. N-Acetyl-D-galactosaminyl-(N-acetylneuraminyl)-D-galactosyl-D-glucosylceramide Hydrolase
   N-Acetyl-D-galactosaminyl-1,4-beta-N-acetylneuraminyl-2,3-alpha-D- galactosyl-1,4-beta-D-glucosylceramide + H2O <=> N-acetylneuraminate + GA2  (cytosol)
   Genes: WP_000871482.1

2. (N-Acetylneuraminyl)-D-galactosyl-D-glucosylceramide hydrolase
   beta-D-Galactosyl-1,4-beta-D-glucosylceramide + N-acetylneuraminate <=> alpha-N-acetylneuraminosyl-(2->3)-beta-D-galactosyl-(1->4)-beta-D-glucosylceramide(1-) + H2O  (cytosol)
   Genes: WP_000871482.1

3. beta-D-Galactosyl-1,4-beta-D-glucosylceramide galactohydrolase
   beta-D-Galactosyl-1,4-beta-D-glucosylceramide + H2O <=> D-Galactose + D-glucosyl-N-acylsphingosine  (cytosol)
   Genes: ECDEC5A_RS22220

4. beta-D-Galactosyl-1,4-beta-D-glucosylceramide galactohydrolase
   beta-D-Galactosyl-1,4-beta-D-glucosylceramide + H2O <=> beta D-Galactose + D-glucosyl-N-acylsphingosine  (cytosol)
   Genes: ECDEC5A_RS22220

5. Phosphatidate Phosphatase, EC 3.1.3.4
   ceramide 1-phosphate(2-) + H2O => N-acylsphingosine + phosphate  (cytosol)
   Genes: WP_001302045.1

6. Sphingomyelin Synthase (Homo Sapiens)
   N-acylsphingosine + Phosphatidylcholine => diglyceride + sphingomyelin betaine  (cytosol)
   Genes: WP_000461646.1

7. Sphingomyelin Phosphodiesterase, EC 3.1.4.12
   H2O + sphingomyelin betaine => choline phosphate(1-) + N-acylsphingosine + H+  (cytosol)
   Genes: ECDEC5A_RS01700

8. S-Adenosyl-L-Methionine:Phosphodimethylethanolamine N-Methyltransferase, EC 2.1.1.103
   Phosphodimethylethanolamine + S-Adenosyl-L-methionine <=> S-Adenosyl-L-homocysteine + choline phosphate(1-)  (cytosol)
   Genes: WP_000139119.1

9. S-Adenosyl-L-Methionine:Methylethanolamine Phosphate N-Methyltransferase, EC 2.1.1.103
   N-methylethanolaminium phosphate(1-) + S-Adenosyl-L-methionine <=> Phosphodimethylethanolamine + S-Adenosyl-L-homocysteine + 2 H+  (cytosol)
   Genes: WP_000139119.1

10. Phosphatidate Phosphatase, EC 3.1.3.4
   H2O + sphingosine 1-phosphate(1-) => phosphate + sphingosine(1+)  (cytosol)
   Genes: WP_001302045.1

11. Sialidase, Cytosol (Neu2)
   N-acetylneuraminosyl-D-galactosyl-N-acetyl-D-galactosaminyl-(N-acetylneuraminosyl)-D-galactosyl-D-glucosylceramide dianion + H2O => N-acetylneuraminate + ganglioside GM1  (cytosol)
   Genes: WP_000871482.1

12. Serine C-Palmitoyltransferase, EC 2.3.1.50
   H+ + Palmitoyl-CoA (n-C16:0CoA) + L-serine => (2S)-1-hydroxy-3-oxooctadecan-2-aminium + CO2 + CoA  (cytosol)
   Genes: WP_000184850.1

13. 3-Sn-Phosphatidate Phosphohydrolase Sphingolipid Metabolism, EC 3.1.3.4
   H2O + (2S,3R)-2-azaniumyl-3-hydroxyoctadecyl phosphate => phosphate + sphinganine(1+)  (cytosol)
   Genes: WP_001302045.1

Subsystem: Sphingolipid metabolism